pyrimidine deoxyribonucleotides biosynthesis from CTP in an organism or community that the file does not name
Subsystem of UTI89 (AuReMe/MeneVal), a genome-scale metabolic model of an organism or community that the file does not name. It holds 7 reactions and 13 genes.

- H2O + CTP => H+ + phosphate + CDP in the cytosol. HAM1-like protein, encoded by UTI89_C3343.
- CDP + a reduced thioredoxin => dCDP + an oxidized thioredoxin + H2O in the cytosol. ribonucleoside diphosphate reductase 1, encoded by (UTI89_C3036) or (UTI89_C2516) or (UTI89_C3035) or (UTI89_C2515) or (UTI89_C3155).
- dCDP + ATP => dCTP + ADP in the cytosol. nucleoside diphosphate kinase, encoded by UTI89_C2840.
- a 5,10-methylenetetrahydrofolate + dUMP => dTMP + a 7,8-dihydrofolate in the cytosol. ornithine cyclodeaminase, encoded by (UTI89_C3229) or (UTI89_C4433).
- ATP + dTMP => ADP + dTDP in the cytosol. putative thymidylate kinase, encoded by (UTI89_C1225) or (UTI89_C1168) or (UTI89_C1204) or (UTI89_C1224).
- dTDP + ATP => dTTP + ADP in the cytosol. nucleoside diphosphate kinase, encoded by UTI89_C2840.
- a 5,10-methylenetetrahydrofolate + dUMP => dTMP + a 7,8-dihydrofolate in the cytosol. thymidylate synthetase, encoded by (UTI89_C3229) or (UTI89_C4433).

Genes: UTI89_C3036, UTI89_C2516, UTI89_C3035, UTI89_C2515, UTI89_C3155, UTI89_C2840, UTI89_C1225, UTI89_C1168, UTI89_C1204, UTI89_C1224, UTI89_C3343, UTI89_C3229, UTI89_C4433